Model Exported from COBRA Toolbox (emilpaulitz/PCM): MetaCyc:serotonin and melatonin biosynthesis II
Organism: Arabidopsis thaliana
7 reactions and 2 genes.

- Serotonin [cytosol] => Serotonin [chloroplast]. transport of serotonin, no gene assigned.
- [FA0705] CoA 2:0 [Acetyl coenzyme A] + Serotonin => Coenzyme A + N-Acetylserotonin in the chloroplast. acetyl-CoA:aralkylamine N-acetyltransferase (EC 2.3.1.87), encoded by NSI or AT1G26220. Imported from aragem model, gpr from Uniprot
- N-Acetylserotonin [chloroplast] => N-Acetylserotonin [cytosol]. transport of N-Acetylserotonin, no gene assigned.
- 5-Methoxytryptamine [cytosol] => 5-Methoxytryptamine [chloroplast]. transport of 5-methoxytryptamine, no gene assigned.
- [FA0705] CoA 2:0 [Acetyl coenzyme A] + 5-Methoxytryptamine => Coenzyme A + Melatonin in the chloroplast. SNAT reaction producing melatonin, encoded by NSI.
- Melatonin [chloroplast] => Melatonin [cytosol]. transport of melatonin, no gene assigned.
- L-Tryptophan [chloroplast] => L-Tryptophan [cytosol]. transport of tryptophan, no gene assigned.

Genes: NSI, AT1G26220